SRR9220428.asm1 (Gibbons-Lab/2021_microbiome_course_data): PEP-dependent transporter
Organism: an organism or community that the file does not name
5 reactions and 15 genes.
The model file names no subsystems; reactions are grouped by the subsystem or pathway that their identifiers have in BiGG, VMH, KEGG or MetaCyc, so a group may be only a fragment of its pathway.

1. CELLBpts_2
   Cellobiose [extracellular space] + 2 H+ [cytosol] + Phosphoenolpyruvate [cytosol] → Cellobiose 6 phosphate C12H21O14P [cytosol] + Pyruvate [cytosol]
   Genes: k141_60_53 or (k141_60_53 and k141_60_54) or (k141_178_161 and k141_178_162 and k141_60_52) or (k141_178_161 and k141_178_163 and k141_60_53)

2. DACHpts
   Diacetylchitobiose [extracellular space] + Phosphoenolpyruvate [cytosol] → Diacetylchitobiose-6-phosphate [cytosol] + Pyruvate [cytosol]
   Genes: k141_178_162 and k141_178_163 and k141_60_54

3. GLCADpts
   Alpha D-glucose [extracellular space] + Phosphoenolpyruvate [cytosol] → Alpha-D-glucose 6 phosphate [cytosol] + Pyruvate [cytosol]
   Genes: k141_108_26 or k141_29_52 or (k141_108_26 and k141_99_144) or (k141_60_108 and k141_99_144)

4. D-sorbitol transport via PEP:Pyr PTS
   Phosphoenolpyruvate [cytosol] + D-Sorbitol [extracellular space] → Pyruvate [cytosol] + D-Sorbitol 6-phosphate [cytosol]
   Genes: k141_99_143 or (k141_179_44 and k141_179_45) or (k141_179_43 and k141_179_44 and k141_179_45)

5. TGTpts
   Phosphoenolpyruvate [cytosol] + Tagatose [extracellular space] → Pyruvate [cytosol] + D-Tagatose 6-phosphate [cytosol]
   Genes: k141_9_119